One subsystem of Gut microbiome atlas model msp_0196, a genome-scale metabolic model of Alistipes shahii (metagenomic species pangenome msp_0196): 5 reactions.
The model file names no subsystems; reactions are grouped by the subsystem or pathway that their identifiers have in BiGG, VMH, KEGG or MetaCyc, so a group may be only a fragment of its pathway.

1. myo-Inositol 4-phosphate phosphahydrolase, EC 3.1.3.25
   H2O + Inositol 4-phosphate => Phosphate + H+ + L-Inositol  (cytosol)

2. 2,4,6/3,5-Pentahydroxycyclohexanone hydro-lyase, EC 4.2.1.44
   2-Inosose => H2O + DKDI  (cytosol)

3. 1-Phosphatidyl-D-myo-inositol inositolphosphohydrolase, EC 3.1.4.3, 4.6.1.13
   H2O + 1-Phosphatidyl-myo-inositol => Inositol 1-phosphate + 1,2-Diacyl-sn-glycerol  (cytosol)

4. myo-Inositol 1-phosphate phosphahydrolase, EC 3.1.3.25
   H2O + Inositol 1-phosphate => Phosphate + H+ + L-Inositol  (cytosol)

5. ATP:1-Phosphatidyl-1D-myo-inositol 4-phosphotransferase, EC 2.7.1.67
   ATP + 1-Phosphatidyl-myo-inositol => ADP + Phosphatidylinositol 4-phosphate  (cytosol)

Subsystem: Inositol phosphate metabolism